Limonene and pinene degradation in Bifidobacteriaceae bacterium NR026
Subsystem of 2026098.4 (emmamglass/Gardnerella_Pangenome), a genome-scale metabolic model of Bifidobacteriaceae bacterium NR026. It holds 4 reactions and 1 gene.
The model file names no subsystems; reactions are grouped by the subsystem or pathway that their identifiers have in BiGG, VMH, KEGG or MetaCyc, so a group may be only a fragment of its pathway.
Gene identifiers with a prefix, such as lmoi:VV02_08280, appear to be sequence matches in KEGG and can belong to other species.

1. 4-isopropenyl-7-methyloxepan-2-one lactonohydrolase (rxn14136_c), EC 3.1.1.83
   (4S,7R)-4-Isopropenyl-7-methyl-2-oxo-oxepanone + H2O -> (3S)-6-Hydroxy-3-isopropenyl-heptanoate + H+  (cytosol)
   Genes: lmoi:VV02_08280

2. Monoterpene Epsilon-Lactone Hydrolase (rxn04259_c), EC 3.1.1.83
   (3S,6S)-6-Isopropenyl-3-methyl-2-oxo-oxepanone -> (5S)-6-Hydroxy-5-isopropenyl-2-methylhexanoate  (cytosol)
   Genes: lmoi:VV02_08280

3. Monoterpene Epsilon-Lactone Hydrolase (rxn04256_c), EC 3.1.1.83
   (4R,7R)-4-Isopropenyl-7-methyl-2-oxo-oxepanone -> (3R)-6-Hydroxy-3-isopropenyl-heptanoate  (cytosol)
   Genes: lmoi:VV02_08280

4. Isopropenylmethyloxepan-2-One Lactonohydrolase (rxn04257_c), EC 3.1.1.83
   (3S,6R)-6-Isopropenyl-3-methyl-2-oxo-oxepanone -> (5R)-6-Hydroxy-5-isopropenyl-2-methylhexanoate  (cytosol)
   Genes: lmoi:VV02_08280